Pathway: Glycine, serine and threonine metabolism - Escherichia coli O104:H4 2009EL-2050 (EAEC)
KEGG pathway esm00260
Organism: Escherichia coli O104:H4 2009EL-2050 (EAEC) (Prokaryotes > Bacteria > Enterobacteria > Escherichia)
The steps and any description are KEGG's general ones. This genome's genes are matched to them by orthology.
Class: Metabolism > Amino acid metabolism

Threonine biosynthesis, aspartate => homoserine => threonine (module M00018, complete in this genome):
1. L-Aspartate => 4-Phospho-L-aspartate. ATP + L-Aspartate <=> ADP + 4-Phospho-L-aspartate (R00480, EC 2.7.2.4). Catalysed by aspartate kinase: O3M_23665; bifunctional aspartokinase / homoserine dehydrogenase 1: thrA (O3M_21430); bifunctional aspartokinase / homoserine dehydrogenase 2: metL (O3M_24055).
2. 4-Phospho-L-aspartate => L-Aspartate 4-semialdehyde. L-Aspartate 4-semialdehyde + Orthophosphate + NADP+ <=> 4-Phospho-L-aspartate + NADPH + H+ (R02291, EC 1.2.1.11). Catalysed by aspartate-semialdehyde dehydrogenase: O3M_01930.
3. L-Aspartate 4-semialdehyde <=> L-Homoserine. L-Homoserine + NAD+ <=> L-Aspartate 4-semialdehyde + NADH + H+ (R01773, EC 1.1.1.3). Catalysed by bifunctional aspartokinase / homoserine dehydrogenase 1: thrA; bifunctional aspartokinase / homoserine dehydrogenase 2: metL. Alternatively: L-Homoserine + NADP+ <=> L-Aspartate 4-semialdehyde + NADPH + H+ (R01775, EC 1.1.1.3). Catalysed by bifunctional aspartokinase / homoserine dehydrogenase 1: thrA; bifunctional aspartokinase / homoserine dehydrogenase 2: metL.
4. L-Homoserine => O-Phospho-L-homoserine. ATP + L-Homoserine <=> ADP + O-Phospho-L-homoserine (R01771, EC 2.7.1.39). Catalysed by homoserine kinase: O3M_21425.
5. O-Phospho-L-homoserine => L-Threonine. O-Phospho-L-homoserine + H2O <=> L-Threonine + Orthophosphate (R01466, EC 4.2.3.1). Catalysed by threonine synthase: O3M_21420.

Serine biosynthesis, glycerate-3P => serine (module M00020, complete in this genome):
1. 3-Phospho-D-glycerate <=> 3-Phosphonooxypyruvate. 3-Phospho-D-glycerate + NAD+ <=> 3-Phosphonooxypyruvate + NADH + H+ (R01513, EC 1.1.1.95). Catalysed by D-3-phosphoglycerate dehydrogenase / 2-oxoglutarate reductase: O3M_04950.
2. 3-Phosphonooxypyruvate <=> O-Phospho-L-serine. O-Phospho-L-serine + 2-Oxoglutarate <=> 3-Phosphonooxypyruvate + L-Glutamate (R04173, EC 2.6.1.52). Catalysed by phosphoserine aminotransferase: O3M_16790.
3. O-Phospho-L-serine => L-Serine. O-Phospho-L-serine + H2O <=> L-Serine + Orthophosphate (R00582, EC 3.1.3.3). Catalysed by phosphoserine phosphatase: serB (O3M_21505).

Betaine biosynthesis, choline => betaine (module M00555, complete in this genome):
1. Choline => Betaine aldehyde. Choline + Acceptor <=> Betaine aldehyde + Reduced acceptor (R01025, EC 1.1.99.1). Catalysed by choline dehydrogenase: O3M_19925.
2. Betaine aldehyde => Betaine. Betaine aldehyde + NAD+ + H2O <=> Betaine + NADH + 2 H+ (R02565, EC 1.2.1.8). Catalysed by betaine-aldehyde dehydrogenase: O3M_19920. Alternatively: Betaine aldehyde + NADP+ + H2O <=> Betaine + NADPH + 2 H+ (R02566, EC 1.2.1.8). Catalysed by betaine-aldehyde dehydrogenase: O3M_19920.

Glycine cleavage system (module M00621, complete in this genome):
1. Glycine + Lipoylprotein <=> [Protein]-S8-aminomethyldihydrolipoyllysine + CO2 (R03425, EC 1.4.4.2). Catalysed by glycine cleavage system P protein (glycine dehydrogenase): O3M_04995.
2. [Protein]-S8-aminomethyldihydrolipoyllysine + Tetrahydrofolate <=> Dihydrolipoylprotein + 5,10-Methylenetetrahydrofolate + Ammonia (R04125, EC 2.1.2.10). Catalysed by glycine cleavage system T protein (aminomethyltransferase): gcvT (O3M_04985).
3. Dihydrolipoylprotein => Lipoylprotein. Dihydrolipoylprotein + NAD+ <=> Lipoylprotein + NADH + H+ (R03815, EC 1.8.1.4). Catalysed by dihydrolipoyl dehydrogenase: O3M_20885.
4. From the substrate of step 2: Glycine + Tetrahydrofolate => Ammonia + 5,10-Methylenetetrahydrofolate. Glycine + Tetrahydrofolate + NAD+ <=> 5,10-Methylenetetrahydrofolate + Ammonia + CO2 + NADH + H+ (R01221, EC 1.4.1.27). Catalysed by glycine cleavage system P protein (glycine dehydrogenase): O3M_04995; dihydrolipoyl dehydrogenase: O3M_20885; glycine cleavage system T protein (aminomethyltransferase): gcvT; glycine cleavage system H protein: O3M_04990.

Further reactions:
Glycine <=> L-Serine. 5,10-Methylenetetrahydrofolate + Glycine + H2O <=> Tetrahydrofolate + L-Serine (R00945, EC 2.1.2.1). Catalysed by glycine hydroxymethyltransferase: glyA (O3M_06705).
L-Serine => Pyruvate. L-Serine <=> Pyruvate + Ammonia (R00220, EC 4.3.1.17, 4.3.1.19). Catalysed by L-serine dehydratase: O3M_03420, O3M_05555, O3M_10850; threonine dehydratase: O3M_03395, O3M_24925.
L-Threonine <=> Glycine. L-Threonine <=> Glycine + Acetaldehyde (R00751, EC 4.1.2.48). Catalysed by threonine aldolase: O3M_16970.
Glycine <=> L-2-Amino-3-oxobutanoic acid. Acetyl-CoA + Glycine <=> CoA + L-2-Amino-3-oxobutanoic acid (R00371, EC 2.3.1.29). Catalysed by glycine C-acetyltransferase: O3M_00770.
Aminoacetone => Methylglyoxal. Aminoacetone + H2O + Oxygen <=> Methylglyoxal + Ammonia + Hydrogen peroxide (R02529, EC 1.4.3.21). Catalysed by primary-amine oxidase: tynA (O3M_13515).
Glycine <=> L-Allothreonine. L-Allothreonine <=> Glycine + Acetaldehyde (R06171, EC 4.1.2.48). Catalysed by threonine aldolase: O3M_16970.
L-Allothreonine => L-2-Amino-3-oxobutanoic acid. L-Allothreonine + NADP+ <=> L-2-Amino-3-oxobutanoic acid + NADPH + H+ (R10851, EC 1.1.1.381). Catalysed by 3-hydroxy acid dehydrogenase / malonic semialdehyde reductase: O3M_12705.
L-Threonine => 2-Oxobutanoate. L-Threonine <=> 2-Oxobutanoate + Ammonia (R00996, EC 4.3.1.19). Catalysed by threonine dehydratase: O3M_03395, O3M_24925.
L-Threonine => L-2-Amino-3-oxobutanoic acid. L-Threonine + NAD+ <=> L-2-Amino-3-oxobutanoic acid + NADH + H+ (R01465, EC 1.1.1.103). Catalysed by threonine 3-dehydrogenase: tdh (O3M_00775).
L-Serine <=> D-Serine (R00589, EC 5.1.1.10). Catalysed by amino-acid racemase: O3M_05355.
D-Serine <=> Pyruvate. D-Serine <=> Pyruvate + Ammonia (R00221, EC 4.3.1.18). Catalysed by D-serine dehydratase: O3M_07590.
L-Serine => Phosphatidylserine. CDP-diacylglycerol + L-Serine <=> CMP + Phosphatidylserine (R01800, EC 2.7.8.8). Catalysed by CDP-diacylglycerol---serine O-phosphatidyltransferase: pssA (O3M_06520).
L-Serine => L-Tryptophan. L-Serine + Indoleglycerol phosphate <=> L-Tryptophan + D-Glyceraldehyde 3-phosphate + H2O (R02722, EC 4.2.1.20). Catalysed by tryptophan synthase alpha chain: trpA (O3M_14020); tryptophan synthase beta chain: O3M_14015.
D-Glycerate <=> Hydroxypyruvate. D-Glycerate + NAD+ <=> Hydroxypyruvate + NADH + H+ (R01388, EC 1.1.1.81). Catalysed by glyoxylate/hydroxypyruvate/2-ketogluconate reductase: O3M_01125; glyoxylate/hydroxypyruvate reductase: ghrA (O3M_15365).
D-Glycerate <=> Hydroxypyruvate. D-Glycerate + NADP+ <=> Hydroxypyruvate + NADPH + H+ (R01392, EC 1.1.1.79, 1.1.1.81). Catalysed by glyoxylate/hydroxypyruvate/2-ketogluconate reductase: O3M_01125; glyoxylate/hydroxypyruvate reductase: ghrA.
D-Glycerate => 2-Phospho-D-glycerate. D-Glycerate + ATP <=> 2-Phospho-D-glycerate + ADP (R08572, EC 2.7.1.165). Catalysed by glycerate 2-kinase: O3M_03365, O3M_18905.
2-Phospho-D-glycerate <=> 3-Phospho-D-glycerate (R01518, EC 5.4.2.11, 5.4.2.12). Catalysed by 2,3-bisphosphoglycerate-dependent phosphoglycerate mutase: gpmA (O3M_17875); 2,3-bisphosphoglycerate-independent phosphoglycerate mutase: O3M_00795; 2,3-bisphosphoglycerate-dependent phosphoglycerate mutase: O3M_21470.

Modules complete in this genome:
Serine biosynthesis, glycerate-3P => serine (M00020)
Threonine biosynthesis, aspartate => homoserine => threonine (M00018)
Betaine biosynthesis, choline => betaine (M00555)
Glycine cleavage system (M00621)
